Generated by homology with MetaCyc database (JunGeng/Microbiota-D3): UDP-N-acetyl-D-glucosamine biosynthesis I
Organism: Streptococcus salivarius
5 reactions and 4 genes.

1. phosphohexose isomerase;phosphoglucose isomerase;glucose-6-phosphate isomerase;Glucose-6-phosphate isomerase;glucose 6-phosphate isomerase, EC 5.3.1.9
   D-glucose-6-phosphate <-> beta-D-fructofuranose 6-phosphate  (system)
   Genes: WP_002883580.1
   Rhea 11819; KEGG R00771

2. glutamine:fructose-6-phosphate amidotransferase;D-glucosamine-6-phosphate synthase;glutaminemdashfructose-6-phosphate transaminase;glucosamine:fructose-6-phosphate aminotransferase;L-glutaminemdashD-fructose-6-phosphate aminotransferase;glucosamine-fructose-6-phosphate aminotransferase, EC 2.6.1.16
   beta-D-fructofuranose 6-phosphate + L-glutamine <-> D-Glucosamine phosphate + L-glutamate  (system)
   Genes: WP_002891089.1
   Rhea 13237; KEGG R00768

3. phosphoglucosamine mutase, EC 5.4.2.10
   D-Glucosamine phosphate <-> alpha-D-glucosamine 1-phosphate  (system)
   Genes: WP_038675759.1
   Rhea 23427; KEGG R02060

4. glucosamine-1-phosphate N-acetyltransferase;glucosamine-1-phosphate acetyltransferase, EC 2.3.1.157
   acetyl-CoA + alpha-D-glucosamine 1-phosphate -> CoA + N-acetyl-alpha-D-glucosamine 1-phosphate + H+  (system)
   Genes: WP_014633437.1
   Rhea 13726; KEGG R05332

5. UDP-N-acetylglucosamine pyrophosphorylase;N-acetylglucosamine-1-phosphate uridylyltransferase;N-acetylglucosamine-1-phosphate uridyltransferase;UDP-N-acetylglucosamine diphosphorylase, EC 2.7.7.23
   N-acetyl-alpha-D-glucosamine 1-phosphate + H+ + UTP -> diphosphate + UDP-N-acetyl-alpha-D-glucosamine  (system)
   Genes: WP_014633437.1
   Rhea 13510; KEGG R00416

Genes: WP_002891089.1, WP_038675759.1, WP_014633437.1, WP_002883580.1